A KEGG organism pathway
Organism: Acinetobacter sp. Tol 5 (Prokaryotes > Bacteria > other Gammaproteobacteria > Acinetobacter)
Derived from the reference map by orthology, which does not show that the pathway is active here.

Reaction sequence 1:
1. 5-(2-Hydroxyethyl)-4-methylthiazole => 4-Methyl-5-(2-phosphooxyethyl)thiazole. ATP + 5-(2-Hydroxyethyl)-4-methylthiazole <=> ADP + 4-Methyl-5-(2-phosphooxyethyl)thiazole (R04448, EC 2.7.1.50). Catalysed by hydroxyethylthiazole kinase: thiM (TOL5_18180).
2. New starting compound: 4-Amino-5-hydroxymethyl-2-methylpyrimidine => 4-Amino-2-methyl-5-(phosphooxymethyl)pyrimidine. ATP + 4-Amino-5-hydroxymethyl-2-methylpyrimidine <=> ADP + 4-Amino-2-methyl-5-(phosphooxymethyl)pyrimidine (R03471, EC 2.7.1.49). Catalysed by hydroxymethylpyrimidine/phosphomethylpyrimidine kinase: thiD (TOL5_07580).
3. 4-Amino-2-methyl-5-(phosphooxymethyl)pyrimidine => 4-Amino-5-hydroxymethyl-2-methylpyrimidine diphosphate. ATP + 4-Amino-2-methyl-5-(phosphooxymethyl)pyrimidine <=> ADP + 4-Amino-5-hydroxymethyl-2-methylpyrimidine diphosphate (R04509, EC 2.7.4.7). Catalysed by hydroxymethylpyrimidine/phosphomethylpyrimidine kinase: thiD.
4. 4-Amino-5-hydroxymethyl-2-methylpyrimidine diphosphate + 4-Methyl-5-(2-phosphooxyethyl)thiazole => Thiamin monophosphate. 4-Amino-5-hydroxymethyl-2-methylpyrimidine diphosphate + 4-Methyl-5-(2-phosphooxyethyl)thiazole <=> Diphosphate + Thiamin monophosphate (R03223, EC 2.5.1.3). Catalysed by thiamine-phosphate pyrophosphorylase: thiE (TOL5_29140).

Reaction sequence 2 (genes listed for only part of it):
1. Sulfur-carrier protein => Adenylyl-[sulfur-carrier protein]. Reaction R07459. No gene is listed for this step.
2. Adenylyl-[sulfur-carrier protein] => Thiocarboxy-[sulfur-carrier protein]. Reaction R07461. No gene is listed for this step.
3. New starting compound: Glycine => Iminoglycine. Glycine + Oxygen <=> Iminoglycine + Hydrogen peroxide (R07463, EC 1.4.3.19). Catalysed by glycine oxidase: TOL5_33860.
4. 1-Deoxy-D-xylulose 5-phosphate + Iminoglycine + Thiocarboxy-[sulfur-carrier protein] => 2-[(2R,5Z)-2-Carboxy-4-methylthiazol-5(2H)-ylidene]ethyl phosphate. 1-Deoxy-D-xylulose 5-phosphate + Iminoglycine + Thiocarboxy-[sulfur-carrier protein] <=> 2-[(2R,5Z)-2-Carboxy-4-methylthiazol-5(2H)-ylidene]ethyl phosphate + Sulfur-carrier protein + 2 H2O (R10247, EC 2.8.1.10). Catalysed by thiazole synthase: thiG (TOL5_16980).
5. 2-[(2R,5Z)-2-Carboxy-4-methylthiazol-5(2H)-ylidene]ethyl phosphate => 2-(2-Carboxy-4-methylthiazol-5-yl)ethyl phosphate. Reaction R09977. No gene is listed for this step.
6. New starting compound: Aminoimidazole ribotide => 4-Amino-2-methyl-5-(phosphooxymethyl)pyrimidine. Aminoimidazole ribotide + S-Adenosyl-L-methionine <=> 4-Amino-2-methyl-5-(phosphooxymethyl)pyrimidine + 5'-Deoxyadenosine + L-Methionine + Formate + CO (R03472, EC 4.1.99.17). Catalysed by phosphomethylpyrimidine synthase: thiC (TOL5_39640).
7. 4-Amino-2-methyl-5-(phosphooxymethyl)pyrimidine => 4-Amino-5-hydroxymethyl-2-methylpyrimidine diphosphate. Reaction R04509 (thiD), as in step 3 of reaction sequence 1.
8. 4-Amino-5-hydroxymethyl-2-methylpyrimidine diphosphate + 2-(2-Carboxy-4-methylthiazol-5-yl)ethyl phosphate => Thiamin monophosphate. 4-Amino-5-hydroxymethyl-2-methylpyrimidine diphosphate + 2-(2-Carboxy-4-methylthiazol-5-yl)ethyl phosphate <=> Thiamin monophosphate + Diphosphate + CO2 (R10712, EC 2.5.1.3). Catalysed by thiamine-phosphate pyrophosphorylase: thiE.
9. Thiamin monophosphate => Thiamin diphosphate. ATP + Thiamin monophosphate <=> ADP + Thiamin diphosphate (R00617, EC 2.7.4.16). Catalysed by thiamine-monophosphate kinase: thiL (TOL5_00940).

Further reactions:
* Thiamin monophosphate => Thiamine. Thiamin monophosphate + H2O <=> Thiamine + Orthophosphate (R02135, EC 3.1.3.1, 3.1.3.100). Catalysed by alkaline phosphatase: TOL5_26930; ribosome biogenesis GTPase / thiamine phosphate phosphatase: rsgA (TOL5_36970).
* Thiamin diphosphate => Thiamin monophosphate. Thiamin diphosphate + H2O <=> Thiamin monophosphate + Orthophosphate (R00615, EC 3.6.1.-). Catalysed by ribosome biogenesis GTPase / thiamine phosphate phosphatase: rsgA.
* Thiamin diphosphate => Thiamin triphosphate. Thiamin diphosphate + ADP <=> Thiamin triphosphate + AMP (R11319, EC 2.7.4.3). Catalysed by adenylate kinase: adk (TOL5_11630).
* Thiamine => 4-Amino-5-hydroxymethyl-2-methylpyrimidine + 5-(2-Hydroxyethyl)-4-methylthiazole. Thiamine + H2O <=> 4-Amino-5-hydroxymethyl-2-methylpyrimidine + 5-(2-Hydroxyethyl)-4-methylthiazole + H+ (R02133, EC 3.5.99.2). Catalysed by thiaminase (transcriptional activator TenA): thiED (TOL5_02000).
* 4-Amino-5-aminomethyl-2-methylpyrimidine => 4-Amino-5-hydroxymethyl-2-methylpyrimidine. 4-Amino-5-aminomethyl-2-methylpyrimidine + H2O <=> 4-Amino-5-hydroxymethyl-2-methylpyrimidine + Ammonia (R09993, EC 3.5.99.2). Catalysed by thiaminase (transcriptional activator TenA): thiED.
* D-Glyceraldehyde 3-phosphate + Pyruvate => 1-Deoxy-D-xylulose 5-phosphate. Pyruvate + D-Glyceraldehyde 3-phosphate <=> 1-Deoxy-D-xylulose 5-phosphate + CO2 (R05636, EC 2.2.1.7). Catalysed by 1-deoxy-D-xylulose-5-phosphate synthase: dxs (TOL5_38100).
* [Enzyme]-cysteine + L-Cysteine => [Enzyme]-S-sulfanylcysteine. [Enzyme]-cysteine + L-Cysteine <=> [Enzyme]-S-sulfanylcysteine + L-Alanine (R07460, EC 2.8.1.7). Catalysed by cysteine desulfurase: iscS (TOL5_22230).

Name of this pathway: Thiamine metabolism - Acinetobacter sp. Tol 5
KEGG pathway aciz00730
Class: Metabolism > Metabolism of cofactors and vitamins

Modules complete in this genome:
* Thiamine salvage pathway, HMP/HET => TMP (M00899)
